Path2Models BMID000000141877: beta-Alanine metabolism
Organism: Streptomyces avermitilis (strain ATCC 31267 / DSM 46492 / JCM 5070 / NCIMB 12804 / NRRL 8165 / MA-4680)
15 reactions and 32 genes.
The model assigns no subsystems; reactions are grouped by the KEGG pathway of their KEGG reaction, so a group may be only a fragment of its pathway. Arrows are two-way because the pipeline did not curate directions.

- H2O + 4-ammoniobutanal + NAD(+) <=> 2 H(+) + NADH(2-) + 4-aminobutanoate in the intracellular. 4-aminobutanal:NAD+ 1-oxidoreductase (EC 1.2.1.-, 1.2.1.19, 1.2.1.3), encoded by SAVERM_RS06420 [SAV_1187] or SAVERM_RS13450 [SAV_2579] or SAVERM_RS17320 [SAV_3347] or SAVERM_RS24010 [SAV_4650] or SAVERM_RS33890 [SAV_6595] or exaC [SAV_7177] or MetaCyc_GJU1_2608_MONOMER.
- CoA + 3-oxopropanoate + NAD(+) <=> NADH(2-) + CO(2) + acetyl-CoA(4-) in the intracellular. 3-Oxopropanoate:NAD+ oxidoreductase (decarboxylating, CoA-acetylating) (EC 1.2.1.-, 1.2.1.18, 1.2.1.27), encoded by mmsA [SAV_5342].
- CO(2) + acetyl-CoA(4-) + NADPH <=> CoA + 3-oxopropanoate + NADP(+) in the intracellular. 3-Oxopropanoate:NADP+ oxidoreductase (decarboxylating, CoA-acetylating) (EC 1.2.1.-, 1.2.1.18), encoded by mmsA [SAV_5342].
- 3-oxopropanoate + L-glutamate <=> beta-alanine zwitterion + 2-oxoglutarate in the intracellular. beta-alanine:2-oxoglutarate aminotransferase (EC 2.6.1.19, 2.6.1.55), encoded by SAVERM_RS23515 [SAV_4551] or gabT [SAV_2583] or SAVERM_RS36780 [SAV_7160] or MetaCyc_GJU1_2599_MONOMER.
- H(+) + diphosphate(3-) + AMP + (R)-pantothenate <=> beta-alanine zwitterion + ATP + (R)-pantoate in the intracellular. (R)-Pantoate:beta-alanine ligase (AMP-forming) (EC 6.3.2.1), encoded by panC [SAV_4687] or MetaCyc_GJU1_4741_MONOMER.
- H(+) + L-aspartate(1-) <=> CO(2) + beta-alanine zwitterion in the intracellular. L-aspartate 1-carboxy-lyase (beta-alanine-forming) (EC 4.1.1.11, 4.1.1.15), encoded by gad [SAV_3601] or gad [SAV_4655] or panD [SAV_7245] or MetaCyc_GJU1_7342_MONOMER.
- H2O + 3-ammoniopropanal + NAD(+) <=> 2 H(+) + NADH(2-) + beta-alanine zwitterion in the intracellular. 3-aminopropanal:NAD+ oxidoreductase (EC 1.2.1.-, 1.2.1.19, 1.2.1.3, 1.2.1.5, 1.2.1.8), encoded by SAVERM_RS06420 [SAV_1187] or SAVERM_RS13450 [SAV_2579] or SAVERM_RS17320 [SAV_3347] or SAVERM_RS24010 [SAV_4650] or SAVERM_RS33890 [SAV_6595] or exaC [SAV_7177].
- 3-oxopropanoate + L-alanine zwitterion <=> beta-alanine zwitterion + pyruvate in the intracellular. L-Alanine:3-oxopropanoate aminotransferase (EC 2.6.1.18), encoded by gabT [SAV_2583] or SAVERM_RS23515 [SAV_4551] or SAVERM_RS36780 [SAV_7160].
- 2 H(+) + H2O + N-carbamoyl-beta-alaninate <=> CO(2) + beta-alanine zwitterion + NH4(+) in the intracellular. N-Carbamoyl-beta-alanine amidohydrolase (EC 3.5.1.6), encoded by MetaCyc_GJU1_1963_MONOMER.
- H2O + propane-1,3-diamine + dioxygen <=> NH4(+) + hydrogen peroxide + 3-ammoniopropanal in the intracellular. primary-amine oxidase (EC 1.4.3.21, 1.4.3.22, 1.4.3.6), encoded by SAVERM_RS11280 [SAV_2149].
- H(+) + uracil + NADPH <=> NADP(+) + 5,6-dihydrouracil in the intracellular. 5,6-Dihydrouracil:NADP+ oxidoreductase (EC 1.3.1.1, 1.3.1.2), no gene assigned.
- H2O + 5,6-dihydrouracil <=> H(+) + N-carbamoyl-beta-alaninate in the intracellular. 5,6-Dihydrouracil amidohydrolase (EC 3.5.2.2), encoded by hydA [SAV_1949] or MetaCyc_GJU1_7054_MONOMER or MetaCyc_GJU1_1962_MONOMER.
- H(+) + 5'-S-methyl-5'-thioadenosine + spermine(4+) <=> spermidine(3+) + S-adenosylmethioninaminium in the intracellular. S-adenosylmethioninamine:spermidine 3-aminopropyltransferase (EC 2.5.1.16, 2.5.1.22), encoded by SAVERM_RS23345 [SAV_4519].
- H(+) + propionyl-CoA(4-) + FAD <=> H(+) + FADH2 + acryloyl-CoA(4-) in the intracellular. Propanoyl-CoA:(acceptor) 2,3-oxidoreductase (EC 1.3.8.7, 1.3.99.3), encoded by SAVERM_RS07365 [SAV_1381] or SAVERM_RS27255 [SAV_5280] or SAVERM_RS33985 [SAV_6614].
- H2O + acryloyl-CoA(4-) <=> 3-hydroxypropanoyl-CoA(4-) in the intracellular. 3-Hydroxypropionyl-CoA hydro-lyase (EC 4.2.1.116, 4.2.1.17), encoded by SAVERM_RS06695 [SAV_1245] or SAVERM_RS08890 [SAV_1680] or SAVERM_RS19955 [SAV_3863] or SAVERM_RS31925 [SAV_6203] or SAVERM_RS04075 [SAV_717] or SAVERM_RS37070 [SAV_7216].

Genes: hydA, MetaCyc_GJU1_7054_MONOMER, MetaCyc_GJU1_1962_MONOMER, SAVERM_RS06420, SAVERM_RS13450, SAVERM_RS17320, SAVERM_RS24010, SAVERM_RS33890, exaC, MetaCyc_GJU1_2608_MONOMER, SAVERM_RS23345, SAVERM_RS07365, SAVERM_RS27255, SAVERM_RS33985, SAVERM_RS06695, SAVERM_RS08890, SAVERM_RS19955, SAVERM_RS31925, SAVERM_RS04075, SAVERM_RS37070, mmsA, SAVERM_RS23515, gabT, SAVERM_RS36780, MetaCyc_GJU1_2599_MONOMER, panC, MetaCyc_GJU1_4741_MONOMER, gad, panD, MetaCyc_GJU1_7342_MONOMER, SAVERM_RS11280, MetaCyc_GJU1_1963_MONOMER